beta-Alanine metabolism in an organism or community that the file does not name
Subsystem of BF_LR (itsamit/BovineGut), a genome-scale metabolic model of an organism or community that the file does not name. It holds 10 reactions and 10 genes.
The model file names no subsystems; reactions are grouped by the subsystem or pathway that their identifiers have in BiGG, VMH, KEGG or MetaCyc, so a group may be only a fragment of its pathway.

1. N-Acetyl-beta-alanine amidohydrolase, EC 3.5.1.21
   N-Acetyl-beta-alanine + H2O <-> beta-Alanine + Acetate  (c0bf)
   Genes: fig|6666666.1032887.peg.859

2. beta alanine 2 oxoglutarate aminotransferase, EC 2.6.1.19, 2.6.1.55
   2-Oxoglutarate + beta-Alanine <-> L-Glutamate + 3-Oxopropanoate  (c0bf)
   Genes: fig|6666666.1032887.peg.1385

3. 3 aminopropanal NAD plus oxidoreductase, EC 1.2.1.-, 1.2.1.19, 1.2.1.3
   NADH + 2 H+ + beta-Alanine <-> 3-Aminopropanal + H2O + NAD  (c0bf)
   Genes: fig|6666666.1032887.peg.4136

4. Pantoate beta alanine ligase AMP forming, EC 6.3.2.1
   Pantoate + ATP + beta-Alanine -> PPi + AMP + 2 H+ + PAN  (c0bf)
   Genes: fig|6666666.1032887.peg.835

5. beta alanyl CoA ammonia lyase acryloyl CoA forming, EC 4.3.1.6
   beta-Alanyl-CoA <-> Acrylyl-CoA + NH3  (c0bf)
   Genes: fig|6666666.1032887.peg.19

6. L aspartate 1 carboxy lyase beta alanine forming, EC 4.1.1.11, 4.1.1.15
   L-Aspartate + H+ -> CO2 + beta-Alanine  (c0bf)
   Genes: fig|6666666.1032887.peg.834 or fig|6666666.1032887.peg.2964 or fig|6666666.1032887.peg.772

7. N-Acetyl-beta-alanine amidohydrolase, EC 3.5.1.21
   N-Acetyl-beta-alanine + H2O <-> beta-Alanine + Acetate  (c0lr)
   Genes: fig|6666666.1104740.peg.483

8. (R)-Pantoate:beta-alanine ligase (AMP-forming), EC 6.3.2.1
   Pantoate + ATP + beta-Alanine -> PPi + AMP + 2 H+ + PAN  (c0lr)

9. beta alanyl CoA ammonia lyase acryloyl CoA forming, EC 4.3.1.6
   beta-Alanyl-CoA <-> Acrylyl-CoA + NH3  (c0lr)
   Genes: fig|6666666.1104740.peg.2129

10. L-aspartate 1-carboxy-lyase (beta-alanine-forming), EC 4.1.1.11, 4.1.1.15
   L-Aspartate + H+ -> CO2 + beta-Alanine  (c0lr)

Genes: fig|6666666.1032887.peg.859, fig|6666666.1032887.peg.1385, fig|6666666.1032887.peg.19, fig|6666666.1032887.peg.834, fig|6666666.1032887.peg.2964, fig|6666666.1032887.peg.772, fig|6666666.1032887.peg.4136, fig|6666666.1032887.peg.835, fig|6666666.1104740.peg.483, fig|6666666.1104740.peg.2129